A KEGG organism pathway
Organism: Aeromonas hydrophila AL06-06 (Prokaryotes > Bacteria > other Gammaproteobacteria > Aeromonas)
The steps and any description are KEGG's general ones. This genome's genes are matched to them by orthology.

Interactions and regulation (reference wiring, genes placed by orthology)
- Orthophosphate is linked to phoR (relation type not given).
- phoR activates RY45_06680 [phoB] by phosphorylation.
- RY45_06680 [phoB] induces expression of RY45_08735 [ALP]/RY45_08740 [ALP].
- Nitrate/Nitrite is linked to RY45_14715 [narQ] (relation type not given).
- RY45_14715 [narQ] activates RY45_14720 [narP] by phosphorylation.
- Magnesium cation is linked to RY45_07165 [phoQ] (relation type not given).
- RY45_07165 [phoQ] activates RY45_07170 [phoP] by phosphorylation.
- Polymyxin B is linked to RY45_07165 [phoQ] (relation type not given).
- Potassium cation is linked to RY45_01825 [envZ] (relation type not given).
- RY45_01825 [envZ] activates ompR by phosphorylation.
- D-Glucose 6-phosphate is linked to RY45_08700 [uhpC]/RY45_00145 [uhpC] (relation type not given).
- RY45_08700 [uhpC]/RY45_00145 [uhpC] activates RY45_08705 [uhpB].
- RY45_08705 [uhpB] activates RY45_08710 [uhpA] by phosphorylation.
- RY45_08710 [uhpA] induces expression of uhpT.
- RY45_21765 [rstB] activates RY45_21760 [rstA] by phosphorylation.
- RY45_01225 [cpxA] activates RY45_01230 [cpxR] by phosphorylation.
- RY45_22100 [creC] activates RY45_22095 [creB] by phosphorylation.
- D-Glucose is linked to RY45_15640 [rcsF] (relation type not given).
- RY45_19215 [csrA] induces expression of RY45_04580 [barA].
- RY45_04580 [barA] activates sirA by phosphorylation.
- RY45_00310 [evgS]/RY45_15520 [evgS]/RY45_05035 [evgS] activates RY45_00305 [evgA] by phosphorylation.
- L-Noradrenaline/L-Adrenaline activates RY45_16620 [qseC].
- RY45_16620 [qseC] activates RY45_16615 [qseB] by phosphorylation.
- RY45_16615 [qseB] induces expression of RY45_20210 [fliC]/RY45_09280 [fliC]/RY45_09285 [fliC], RY45_07280 [fliA]/RY45_20180 [fliA] and motC group (motC, RY45_17110 [motA], RY45_09715 [motA], RY45_20175 [motA]).
- Potassium cation activates RY45_00070 [kdpD].
- RY45_00070 [kdpD] activates RY45_00065 [kdpE] by phosphorylation.
- RY45_00065 [kdpE] induces expression of RY45_00085 [kdpA], RY45_00080 [kdpB] and RY45_00075 [kdpC].
- Ubiquinone/Menaquinone/2-Demethylmenaquinone inhibits RY45_05020 [arcB].
- RY45_05020 [arcB] activates RY45_15615 [arcA] by phosphorylation.
- RY45_06285 [glnD] activates RY45_03950 [glnB].
- RY45_03950 [glnB] activates glnL.
- glnL activates glnG by phosphorylation.
- glnG induces expression of glnA/RY45_21580 [glnA].
- Nitrogen is linked to glnL (relation type not given).
- RY45_00150 [pgtC] activates RY45_00155 [pgtB].
- RY45_00155 [pgtB] activates RY45_00160 [pgtA] by phosphorylation.
- RY45_20515 [rpoN] induces expression of RY45_20030 [pilA].
- L-Noradrenaline/L-Adrenaline is linked to RY45_16620 [qseC] (relation type not given).
- RY45_16620 [qseC] indirectly activates RY45_21190 [glrK].
- RY45_21190 [glrK] activates the complex of RY45_21180 [glrR] + RY45_20515 [rpoN] by phosphorylation.
- The complex of RY45_13125 [cheA]/RY45_07295 [cheA]/RY45_05665 [cheA] + RY45_18305 [aer] group (RY45_18305 [aer], RY45_03625 [aer], RY45_16000 [aer], RY45_13825 [aer], RY45_13130 [mcp], RY45_13155 [mcp], RY45_17755 [mcp], RY45_04365 [mcp], RY45_08800 [mcp], RY45_08870 [mcp], RY45_13495 [mcp], RY45_13645 [mcp], RY45_09340 [mcp], RY45_18590 [mcp], RY45_05045 [mcp], RY45_14540 [mcp], RY45_05660 [mcp], RY45_05680 [mcp], RY45_10590 [mcp], RY45_06155 [mcp], RY45_15905 [mcp], RY45_16135 [mcp], RY45_20655 [mcp], RY45_02410 [mcp], RY45_11705 [mcp], RY45_16490 [mcp], RY45_16540 [mcp], RY45_21300 [mcp], RY45_21365 [mcp], RY45_21495 [mcp], RY45_03495 [mcp], RY45_08020 [mcp], RY45_08140 [mcp], RY45_12765 [mcp], RY45_17350 [mcp]) + RY45_13135 [cheW] group (RY45_13135 [cheW], RY45_07320 [cheW], RY45_07325 [cheW], RY45_05655 [cheW]) activates RY45_07285 [cheY]/RY45_13115 [cheY]/RY45_05675 [cheY], RY45_13145 [cheB]/RY45_07300 [cheB]/RY45_05635 [cheB] and RY45_05490 [cheV] group (RY45_05490 [cheV], RY45_19840 [cheV], RY45_14835 [cheV], RY45_17945 [cheV]) by phosphorylation.
- RY45_13145 [cheB]/RY45_07300 [cheB]/RY45_05635 [cheB] inhibits RY45_18305 [aer] group by demethylation.
- RY45_13140 [cheR]/RY45_05645 [cheR]/RY45_14830 [cheR] activates RY45_18305 [aer] group by methylation.
- Tetrathionate is linked to RY45_16960 [ttrS] (relation type not given).
- RY45_16960 [ttrS] activates RY45_16965 [ttrR] by phosphorylation.
- RY45_16965 [ttrR] induces expression of RY45_16945 [ttrA], RY45_16955 [ttrB] and RY45_16950 [ttrC].
- RY45_08550 [flrA] induces expression of RY45_08555 [flrB].
- RY45_08555 [flrB] activates RY45_08560 [flrC]/RY45_20330 [flrC] by phosphorylation.
- RY45_20515 [rpoN] induces expression of RY45_08555 [flrB].
- RY45_20290 [flgM]/RY45_14845 [flgM] inhibits RY45_07280 [fliA]/RY45_20180 [fliA].

Genes
- phoR (RY45_06685): phosphate regulon sensor protein [K07636; EC 2.7.13.3]
- RY45_06680: transcriptional regulator PhoB [K07657]
- RY45_08735: alkaline phosphatase [K01077; EC 3.1.3.1]
- RY45_08740: alkaline phosphatase [K01077; EC 3.1.3.1]
- RY45_06690: phosphate-binding protein [K02040]
- RY45_07165: histidine kinase [K07637; EC 2.7.13.3]
- RY45_07170: transcriptional regulator [K07660]
- RY45_01825: histidine kinase [K07638; EC 2.7.13.3]
- ompR (RY45_01820): osmolarity response regulator [K07659]
- RY45_01225: histidine kinase [K07640; EC 2.7.13.3]
- RY45_01230: transcriptional regulator [K07662]
- RY45_21765: histidine kinase [K07639; EC 2.7.13.3]
- RY45_21760: transcriptional regulator [K07661]
- RY45_22100: histidine kinase [K07641; EC 2.7.13.3]
- RY45_22095: transcriptional regulator [K07663]
- RY45_05465: UDP-4-amino-4-deoxy-L-arabinose-oxoglutarate aminotransferase [K07806; EC 2.6.1.87]
- RY45_15305: secretion protein HlyD [K07810]
- RY45_15295: copper transporter [K07798]
- RY45_15300: cation transporter [K07787]
- RY45_16620: histidine kinase [K07645; EC 2.7.13.3]
- RY45_16615: XRE family transcriptional regulator [K07666]
- RY45_20210: Lateral flagellin [K02406]
- RY45_09280: flagellin [K02406]
- RY45_09285: flagellin [K02406]
- RY45_07280: RNA polymerase sigma 70 [K02405]
- RY45_20180: flagellar biosynthesis sigma factor [K02405]
- motC (RY45_07305): flagellar motor protein [K02556]
- RY45_17110: flagellar motor protein PomA [K02556]
- RY45_09715: chemotaxis protein MotA [K02556]
- RY45_20175: chemotaxis protein [K02556]
- RY45_00070: histidine kinase [K07646; EC 2.7.13.3]
- RY45_00065: transcriptional regulator [K07667]
- RY45_00085: ATPase [K01546]
- RY45_00080: potassium-transporting ATPase subunit B [K01547; EC 7.2.2.6]
- RY45_00075: ATPase [K01548]
- RY45_21130: cytochrome C [K03532]
- RY45_17215: molecular chaperone TorD [K03533]
- RY45_05020: ATPase [K07648; EC 2.7.13.3]
- RY45_15615: TorR family transcriptional regulator [K07773]
- RY45_10610: tripartite tricarboxylate transporter TctA [K07793]
- RY45_10615: TctB [K07794]
- RY45_10620: transporter [K07795]
- dnaA (RY45_00005): chromosomal replication initiation protein [K02313]
- RY45_13835: hypothetical protein [K14205; EC 2.3.2.3]
- RY45_08090: C4-dicarboxylate transporter [K07792]
- RY45_06630: malate dehydrogenase [K00027; EC 1.1.1.38]
- RY45_15795: malate dehydrogenase [K00027; EC 1.1.1.38]
- RY45_06845: malate dehydrogenase [K00027; EC 1.1.1.38]
- RY45_06625: citrate:sodium symporter [K11616]
- RY45_14715: histidine kinase [K07674; EC 2.7.13.3]
- RY45_14720: nitrate/nitrite response regulator [K07685]
- RY45_16545: fumarate reductase [K00244; EC 1.3.5.1]
- RY45_16550: fumarate reductase [K00245; EC 1.3.5.1]
- RY45_16555: fumarate reductase [K00246]
- RY45_16560: fumarate reductase [K00247]
- RY45_08700: MFS transporter [K07783]
- RY45_00145: MFS transporter [K07783]
- RY45_08705: histidine kinase [K07675; EC 2.7.13.3]
- RY45_08710: transcriptional regulator [K07686]
- uhpT (RY45_07480): sugar phosphate antiporter [K07784]
- RY45_15640: exopolysaccharide biosynthesis protein [K06080]
- RY45_05600: capsular biosynthesis protein [K07687]
- RY45_04580: histidine kinase [K07678; EC 2.7.13.3]
- sirA (RY45_14570): response regulator [K07689]
- RY45_19215: carbon storage regulator [K03563]
- RY45_00310: histidine kinase [K07679; EC 2.7.13.3]
- RY45_15520: virulence sensor protein BvgS [K07679; EC 2.7.13.3]
- RY45_05035: histidine kinase [K07679; EC 2.7.13.3]
- RY45_00305: LuxR family transcriptional regulator [K07690]
- RY45_06285: protein-PII uridylyltransferase [K00990; EC 2.7.7.59]
- RY45_03950: nitrogen regulatory protein P-II 1 [K04751]
- glnL (RY45_01660): nitrogen regulation protein NR(II) [K07708; EC 2.7.13.3]
- glnG (RY45_01655): nitrogen regulation protein NR(I) [K07712]
- glnA (RY45_01670): glutamine synthetase [K01915; EC 6.3.1.2]
- RY45_21580: glutamine synthetase [K01915; EC 6.3.1.2]
- RY45_12125: acetyl-CoA acetyltransferase [K00626; EC 2.3.1.9]
- RY45_00150: iron ABC transporter substrate-binding protein [K08478]
- RY45_00155: phosphate starvation-inducible protein PsiE [K08475; EC 2.7.13.3]
- RY45_00160: chemotaxis protein CheY [K08476]
- RY45_16220: C4-dicarboxylate transporter [K11103]
- RY45_20515: RNA polymerase factor sigma-54 [K03092]
- RY45_20030: pilus assembly protein TapA [K02650]
- RY45_21190: histidine kinase [K07711; EC 2.7.13.3]
- RY45_21180: response regulator GlrR [K07715]
- RY45_13110: hydrogenase 2 small subunit [K06282; EC 1.12.99.6]
- RY45_13095: hydrogenase 2 large subunit [K06281; EC 1.12.99.6]
- RY45_13140: chemotaxis protein [K00575; EC 2.1.1.80]
- RY45_05645: SAM-dependent methyltransferase [K00575; EC 2.1.1.80]
- RY45_14830: chemotaxis protein CheR [K00575; EC 2.1.1.80]
- RY45_13130: chemotaxis protein [K03406]
- RY45_13155: chemotaxis protein [K03406]
- RY45_17755: chemotaxis protein [K03406]
- RY45_04365: chemotaxis protein [K03406]
- RY45_08800: chemotaxis protein [K03406]
- RY45_08870: chemotaxis protein [K03406]
- RY45_13495: chemotaxis protein [K03406]
- RY45_13645: chemotaxis protein [K03406]
- RY45_09340: chemotaxis protein [K03406]
- RY45_18590: chemotaxis protein [K03406]
- RY45_05045: chemotaxis protein [K03406]
- RY45_14540: chemotaxis protein [K03406]
- RY45_05660: chemotaxis protein [K03406]
- RY45_05680: chemotaxis protein [K03406]
- RY45_10590: chemotaxis protein [K03406]
- RY45_06155: chemotaxis protein [K03406]
- RY45_15905: chemotaxis protein [K03406]
- RY45_16135: chemotaxis protein [K03406]
- RY45_20655: chemotaxis protein [K03406]
- RY45_02410: chemotaxis protein [K03406]
- RY45_11705: chemotaxis protein [K03406]
- RY45_16490: chemotaxis protein [K03406]
- RY45_16540: chemotaxis protein [K03406]
- RY45_21300: chemotaxis protein [K03406]
- RY45_21365: chemotaxis protein [K03406]
- RY45_21495: chemotaxis protein [K03406]
- RY45_03495: chemotaxis protein [K03406]
- RY45_08020: chemotaxis protein [K03406]
- RY45_08140: chemotaxis protein [K03406]
- RY45_12765: chemotaxis protein [K03406]
- RY45_17350: chemotaxis protein [K03406]
- RY45_18305: chemotaxis protein [K03776]
- RY45_03625: chemotaxis protein [K03776]
- RY45_16000: aerotaxis receptor Aer [K03776]
- RY45_13825: aerotaxis receptor Aer [K03776]
- RY45_13135: chemotaxis protein CheW [K03408]
- RY45_07320: chemotaxis protein CheW [K03408]
- RY45_07325: chemotaxis protein CheW [K03408]
- RY45_05655: chemotaxis protein CheW [K03408]
- RY45_13125: chemotaxis protein CheA [K03407; EC 2.7.13.3]
- RY45_07295: chemotaxis protein CheA [K03407; EC 2.7.13.3]
- RY45_05665: chemotaxis protein CheA [K03407; EC 2.7.13.3]
- RY45_07285: histidine kinase [K03413]
- RY45_13115: chemotaxis protein CheY [K03413]
- RY45_05675: chemotaxis protein CheY [K03413]
- RY45_13145: chemotaxis protein CheY [K03412; EC 3.1.1.61, 3.5.1.44]
- RY45_07300: chemotaxis protein CheY [K03412; EC 3.1.1.61, 3.5.1.44]
- RY45_05635: chemotaxis protein CheY [K03412; EC 3.1.1.61, 3.5.1.44]
- RY45_05490: chemotaxis protein CheW [K03415]
- RY45_19840: chemotaxis protein CheV [K03415]
- RY45_14835: chemotaxis protein CheW [K03415]
- RY45_17945: chemotaxis protein CheW [K03415]
- RY45_18240: TetR family transcriptional regulator [K10913]
- RY45_16960: histidine kinase [K13040; EC 2.7.13.3]
- RY45_16965: tetrathionate response regulatory protein TtrR [K13041]
- RY45_16945: tetrathionate reductase subunit A [K08357]
- RY45_16955: tetrathionate reductase subunit B [K08358]
- RY45_16950: polysulfide reductase [K08359]
- RY45_08550: Fis family transcriptional regulator [K10941]
- RY45_08555: histidine kinase [K10942; EC 2.7.13.3]
- RY45_08560: Fis family transcriptional regulator [K10943]
- RY45_20330: ATPase AAA [K10943]
- RY45_05410: Crp/Fnr family transcriptional regulator [K10914]
- RY45_17895: glutaminase [K01425; EC 3.5.1.2]
- RY45_20415: ubiquinol-cytochrome C reductase [K00411; EC 7.1.1.8]
- RY45_20410: cytochrome B [K00412]
- RY45_20405: cytochrome C [K00413]
- RY45_11390: cbb3-type cytochrome c oxidase subunit I [K00404; EC 7.1.1.9]
- RY45_11385: peptidase S41 [K00405]
- RY45_11380: cytochrome oxidase [K00407]
- RY45_11375: cytochrome Cbb3 [K00406]
- RY45_08980: cytochrome d terminal oxidase subunit 1 [K00425; EC 7.1.1.7]
- RY45_18675: cytochrome d terminal oxidase subunit 1 [K00425; EC 7.1.1.7]
- RY45_08985: cytochrome d ubiquinol oxidase subunit 2 [K00426; EC 7.1.1.7]
- RY45_18670: cytochrome d ubiquinol oxidase subunit 2 [K00426; EC 7.1.1.7]
- RY45_08990: toxin-antitoxin system, toxin component [K00424; EC 7.1.1.7]
- RY45_18665: membrane protein [K00424; EC 7.1.1.7]
- tolC (RY45_19480): outer membrane channel protein [K12340]
- RY45_14730: chemotaxis protein CheY [K20974; EC 2.7.13.3]
- RY45_20290: flagellar biosynthesis anti-sigma factor FlgM [K02398]
- RY45_14845: anti-sigma D factor [K02398]

Compounds on the reference map, across all species
Oxygen; Orthophosphate; L-Glutamate; D-Glucose; Manganese; Oxaloacetate; Zinc cation; Succinate; L-Aspartate; L-Glutamine; Copper; Nitrite; D-Glucose 6-phosphate; Fumarate; (S)-Malate; Citrate; Acetoacetate; CO; Potassium cation; Nitrate; Hydrogen; Nickel; Magnesium cation; Ubiquinone; Nitric oxide; L-Noradrenaline; Nitrogen; L-Adrenaline; Menaquinone; L-Fucose; Trimethylamine N-oxide; Bacitracin; Tetrathionate; (3R)-3-Hydroxydodecanoyl-[acyl-carrier protein]; 2-Demethylmenaquinone; Fe-enterobactin; Vancomycin; Lead; Polymyxin B; N-(3-(S)-Hydroxybutyryl)homoserine lactone; 3-Hydroxy-palmitic acid methyl ester; Ramoplanin A2; Colistin sulfate; Fe3+; AI-2; 3',5'-Cyclic diGMP; CAI-1; 12-Methyltetradecanoic acid; cis-11-Methyl-2-dodecenoic acid; AIP-1; CSP; AIP-2; AIP-3; AIP-4; AgrD1 peptide

The pathway described above: Two-component system - Aeromonas hydrophila AL06-06
KEGG pathway ahh02020
Class: Environmental Information Processing > Signal transduction

Two-component signal transduction systems enable bacteria to sense, respond, and adapt to changes in their environment or in their intracellular state. Each two-component system consists of a sensor protein-histidine kinase (HK) and a response regulator (RR). In the prototypical two-component pathway, the sensor HK phosphorylates its own conserved His residue in response to a signal(s) in the environment. Subsequently, the phosphoryl group of HK is transferred onto a specific Asp residue on the RR. The activated RR can then effect changes in cellular physiology, often by regulating gene expression. Two-component pathways thus often enable cells to sense and respond to stimuli by inducing changes in transcription.

Related pathways
- Oxidative phosphorylation; Peptidoglycan biosynthesis; Nitrogen metabolism; Bacterial chemotaxis; Flagellar assembly; Bacterial secretion system
